Organism: Escherichia coli
Category: Metabolic

## Summary
Phospholipids are membrane components in E. coli. The major phospholipids of E. coli are phosphatidylethanolamine, phosphatidylglycerol and cardiolipin. All phospholipids contain sn-glycerol-3-phosphate esterified with fatty acids at the sn-1 and sn-2 positions. The reaction starts from a glycerone phosphate (dihydroxyacetone phosphate) produced in glycolysis. The glycerone phosphate is transformed to a sn-glycerol 3-phosphate (glycerol 3 phosphate) by NADPH driven glycerol-3-phosphate dehydrogenase. Sn-glycerol 3-phosphate is transformed to a 1-acyl-sn-glycerol 3-phosphate(1-oleyl-2-lyso-phosphatidate , 1-palmitoylglycerol 3-phosphate , 1-stearoyl-sn-glycerol 3-phosphate). This can be achieve by a sn-glycerol-3-phosphate 1-0-acyltransferase that interacts either with a long-chain acyl-CoA or with an acyl-[acp]. The 1-acyl-sn-glycerol 3-phosphate is transformed into a 1,2-diacyl-sn-glycerol 3-phosphate through a 1-acylglycerol-3-phosphate O-acyltransferase. This compound is then converted into a CPD-diacylglycerol through a CTP (phosphatidate cytididyltransferase. CPD-diacylglycerol can be transformed either to a L-1-phosphatidylserine or a L-1-phosphatidylglycerol-phosphate through a phosphatidylserine synthase or a phosphatidylglycerophosphate synthase respectively. The L-1-phosphatidylserine transforms into L-1-phosphatidylethanolamine through a phosphatidylserine decarboxylase, o the other hand L-1-phosphatidylglycerol-phosphate gets transformed into a L-1-phosphatidyl-glycerol through a phosphatidylglycerophosphatase. These 2 products combines produce a cardiolipin and a ethanolamine. The L-1 phosphatidyl-glycerol can also interact with cardiolipin synthase resulting in a glycerol and a cardiolipin.

## References
PMID 26443744

Pathway: Phospholipid Biosynthesis CL(12:0/14:1(9Z)/15:1(9Z)/25:1(9Z)) (PW758125)